One subsystem of blankName (saracardoso/Metabolic_Models), a genome-scale metabolic model of Homo sapiens: 21 reactions and 24 genes.

- AMP + phytanoyl-CoA + PPi <=> ATP + CoA + phytanic acid in the cytosol. MAR03480 (EC 6.2.1.24), encoded by SLC27A2. PMID 11356164, 11356164.
- AMP + phytanoyl-CoA + PPi => ATP + CoA + phytanic acid in the peroxisome. MAR03482 (EC 6.2.1.24), encoded by SLC27A2. PMID 11356164, 11356164, 10198260. Closed in the default model.
- AKG + O2 + phytanoyl-CoA => 2-hydroxyphytanoyl-CoA + CO2 + succinate in the peroxisome. MAR03484 (EC 1.14.11.18), encoded by PHYH. PMID 8954107, 8954107, 16186124, 11555634.
- 2-hydroxyphytanoyl-CoA => 2(S)-pristanal + formyl-CoA in the peroxisome. MAR03486 (EC 4.1.-.-), encoded by HACL1 or KRTAP11-1. PMID 10468558, 10468558, 9166898.
- 2(S)-pristanal + H2O + NAD+ => (2R,6S,10S)-pristanate + 2 H+ + NADH in the peroxisome. MAR03488 (EC 1.14.11.18), encoded by PHYH. PMID 9662422, 9662422, 11356164, 11356164. Closed in the default model.
- (2R,6S,10S)-pristanate + ATP + CoA => (2S)-pristanoyl-CoA + AMP + PPi in the peroxisome. MAR03489 (EC 6.2.1.3), encoded by ACSL4 or ACSBG1 or ACOT2 or ACSL3 or ACSBG2 or SLC27A2 or ACSL1 or ACSL6 or ACOT4 or ACSL5 or MEIKIN. PMID 11356164, 11356164. Closed in the default model.
- (2S)-pristanoyl-CoA + O2 => H2O2 + trans-2,3-dehydropristanoyl-CoA in the peroxisome. MAR03498 (EC 1.3.3.6), encoded by ACOX3 or ACOX1. PMID 11356164, 9271077, 11356164, 8387517, 8943006, 15599942.
- H2O + trans-2,3-dehydropristanoyl-CoA => 3-hydroxypristanoyl-CoA in the peroxisome. MAR03501 (EC 4.2.1.17), encoded by HADHA and EHHADH and ECI1 and ECI2. PMID 11060359, 16385454, 8902629, 9089413.
- 3-hydroxypristanoyl-CoA + NAD+ => 3-ketopristanoyl-CoA + H+ + NADH in the peroxisome. MAR03503 (EC 1.1.1.35, 1.1.1.211), encoded by ACAA1 and EHHADH and HSD17B4. PMID 11060359, 16385454, 8902629, 9089413.
- 3-ketopristanoyl-CoA + CoA => 4,8,12-trimethyltridecanoyl-CoA + propanoyl-CoA in the peroxisome. MAR03505 (EC 2.3.1.154), encoded by ACAA1 and MYO5B. PMID 10706581, 16685654.
- 4,8,12-trimethyltridecanoyl-CoA + O2 => (4R,8R,12R)-trimethyl-(2E)-tridecenoyl-CoA + H2O2 in the peroxisome. MAR03506 (EC 1.3.3.6), encoded by ACOX3 or ACOX1. PMID 11356164, 9271077, 11356164, 9271077, 9469587.
- (4R,8R,12R)-trimethyl-(2E)-tridecenoyl-CoA + H2O => 3(R)-hydroxy-(4R,8R,12R)-trimethyl-tridecanoyl-CoA in the peroxisome. MAR03508 (EC 4.2.1.17), encoded by HADHA and EHHADH and ECI1 and ECI2. PMID 11060359, 11060359.
- 3(R)-hydroxy-(4R,8R,12R)-trimethyl-tridecanoyl-CoA + NAD+ => 3-oxo-(4R,8R,12R)-trimethyl-tridecanoyl-CoA + H+ + NADH in the peroxisome. MAR03509 (EC 1.1.1.35, 1.1.1.211), encoded by ACAA1 and EHHADH and HSD17B4. PMID 11060359, 11060359.
- 3-oxo-(4R,8R,12R)-trimethyl-tridecanoyl-CoA + CoA => (2R,6R,10R)-trimethyl-hendecanoyl-CoA + acetyl-CoA in the peroxisome. MAR03510 (EC 2.3.1.16), encoded by ACAA1 and MYO5B. PMID 11060359, 11060359.
- (2R,6R,10R)-trimethyl-hendecanoyl-CoA => (2S,6R,10R)-trimethyl-hendecanoyl-CoA in the peroxisome. MAR03511 (EC 5.1.99.4), encoded by AMACR. PMID 11060359, 11060359.
- (2S,6R,10R)-trimethyl-hendecanoyl-CoA + O2 => (2S,6R,10R)-trimethyl-(2E)-hendecenoyl-CoA + H2O2 in the peroxisome. MAR03512 (EC 1.3.3.6), encoded by ACOX3 or ACOX1. PMID 11356164, 9271077, 11356164, 9271077.
- (2S,6R,10R)-trimethyl-(2E)-hendecenoyl-CoA + H2O => 3(R)-hydroxy-(2S,6R,10)-trimethyl-hendecanoyl-CoA in the peroxisome. MAR03513 (EC 4.2.1.17), encoded by HADHA and EHHADH and ECI1 and ECI2. PMID 11060359, 11060359.
- 3(R)-hydroxy-(2S,6R,10)-trimethyl-hendecanoyl-CoA + NAD+ => 3-oxo-(2S,6R,10R)-trimethyl-hendecanoyl-CoA + H+ + NADH in the peroxisome. MAR03514 (EC 1.1.1.35, 1.1.1.211), encoded by ACAA1 and EHHADH and HSD17B4. PMID 11060359, 11060359.
- 3-oxo-(2S,6R,10R)-trimethyl-hendecanoyl-CoA + CoA => 4(R),8-dimethyl-nonanoyl-CoA + propanoyl-CoA in the peroxisome. MAR03515 (EC 2.3.1.154), encoded by ACAA1 and MYO5B. PMID 11060359, 11060359.
- (2R)-pristanoyl-CoA => (2S)-pristanoyl-CoA in the peroxisome. MAR03491 (EC 5.1.99.4), encoded by AMACR. PMID 11060344, 11060359, 7649182. Closed in the default model.
- (2R)-pristanoyl-CoA + AMP + PPi => ATP + CoA + pristanic acid in the peroxisome. MAR03493 (EC 6.2.1.-), encoded by SLC27A2. PMID 11356164, 11356164, 10198260. Closed in the default model.

Genes: SLC27A2, PHYH, HACL1, KRTAP11-1, ACSL4, ACSBG1, ACOT2, ACSL3, ACSBG2, ACSL1, ACSL6, ACOT4, ACSL5, MEIKIN, AMACR, ACOX3, ACOX1, HADHA, EHHADH, ECI1, ECI2, ACAA1, HSD17B4, MYO5B

Subsystem: Beta oxidation of phytanic acid (peroxisomal)